auto (LikeScience/finding-community-objective-functions): Lysine degradation
Organism: an organism or community that the file does not name
3 reactions and 3 genes.
The model file names no subsystems; reactions are grouped by the subsystem or pathway that their identifiers have in BiGG, VMH, KEGG or MetaCyc, so a group may be only a fragment of its pathway.

1. Butanoyl-CoA:(acceptor) 2,3-oxidoreductase, EC 1.3.1.44, 1.3.8.1
   H+ + NADH + Crotonyl-CoA → NAD + Butyryl-CoA  (cytosol)
   Genes: CAETHG_RS08650 or CAETHG_RS08660
   Note: GENE_LIST: (CAETHG_RS08650) or (CAETHG_RS08660);Gene Name: (CAETHG_RS08650) or (CAETHG_RS08660);Enzyme Name: Butanoyl-CoA:(acceptor) 2,3-oxidoreductase_c0;EC: Unknown

2. L-Lysine carboxy-lyase, EC 4.1.1.18
   H+ + L-Lysine → CO2 + Cadaverine  (cytosol)
   Genes: CAETHG_RS06350
   Note: GENE_LIST: CAETHG_RS06350;Gene Name: CAETHG_RS06350;Enzyme Name: L-Lysine carboxy-lyase_c0;EC: Unknown

3. 6-Amino-2-oxohexanoate cyclation
   2-Oxo-6-aminocaproate → H+ + H2O + delta1-Piperideine-2-carboxylate  (cytosol)
   Note: GENE_LIST:;Gene Name:;Enzyme Name: 6-Amino-2-oxohexanoate cyclation_c0;EC: Unknown

Genes: CAETHG_RS08650, CAETHG_RS08660, CAETHG_RS06350